One subsystem of AGORA2 Helicobacter pylori GAM231Ai, a genome-scale metabolic model of Helicobacter pylori GAM231Ai, version 2.01: 11 reactions and 6 genes.
Reactions are grouped by the subsystem they have in other AGORA2 strains.

reaction | equation | compartment | EC | gene rule | PMID
ATP:2-deoxy-5-hydroxymethylcytidine-5-diphosphate phosphotransferase | 2-Deoxy-5-hydroxymethylcytidine-5-diphosphate + ATP ⇌ 2-Deoxy-5-hydroxymethylcytidine-5-triphosphate + ADP | cytoplasm | - | WP_001941525.1 | -
DUTP Diphosphatase | dUTP + Water → dUMP + proton + Diphosphate | cytoplasm | 3.6.1.-, 3.6.1.23, 3.6.1.9 | HMPREF1405_RS06805 | -
5-Nucleotidase (dUMP) | dUMP + Water → Deoxyuridine + hydrogenphosphate | cytoplasm | 3.1.3.5, 3.1.3.89 | WP_001941598.1 or HMPREF1405_RS10095 | -
5-Nucleotidase (UMP) | Water + UMP → hydrogenphosphate + Uridine | cytoplasm | 3.1.3.5 | WP_001941598.1 | -
5-Nucleotidase (dCMP) | dCMP + Water → Deoxycytidine + hydrogenphosphate | cytoplasm | 3.1.3.5, 3.1.3.89 | WP_001941598.1 | -
Deoxycytidine Deaminase | Deoxycytidine + Water + proton → Deoxyuridine + Ammonium | cytoplasm | 3.5.4.5 | HMPREF1405_RS07060 | -
5-Nucleotidase (CMP) | CMP + Water → Cytidine + hydrogenphosphate | cytoplasm | 3.1.3.5, 3.1.3.91 | WP_001941598.1 | -
Cytidine Deaminase | Cytidine + Water + proton → Ammonium + Uridine | cytoplasm | 3.5.4.5 | HMPREF1405_RS07060 | -
5-Nucleotidase (dTMP) | dTMP + Water → hydrogenphosphate + Thymidine | cytoplasm | 3.1.3.35, 3.1.3.5, 3.1.3.89 | WP_001941598.1 | -
5, 6-Dihydrouracil:NAD+ Oxidoreductase | 5,6-dihydrouracil + Nicotinamide adenine dinucleotide → proton + Nicotinamide adenine dinucleotide - reduced + uracil | cytoplasm | 1.3.1.1 | WP_001942513.1 | -
5, 6-Dihydrothymine:NAD+ Oxidoreductase | proton + Nicotinamide adenine dinucleotide - reduced + Thymine → 5,6-dihydrothymine + Nicotinamide adenine dinucleotide | cytoplasm | 1.3.1.1 | WP_001942513.1 | -

Genes: WP_001941525.1, HMPREF1405_RS07060, HMPREF1405_RS06805, WP_001941598.1, HMPREF1405_RS10095, WP_001942513.1

Subsystem: Pyrimidine catabolism